Ubiquinone biosynthesis in an organism or community that the file does not name
Subsystem of iAN840m (opencobra/cobratoolbox), a genome-scale metabolic model of an organism or community that the file does not name. It holds 9 reactions and 20 genes.

reaction | equation | compartment | EC | gene rule | PMID
MENB: 1,4 dihydroxy 2 naphthoyl CoA synthase | O Succinylbenzoyl CoA <=> 1 4 Dihydroxy 2 naphthoyl CoA + H2O_H2O | cytosol | 4.1.3.36 | menB | -
YPO2526: thioesterase | 1 4 Dihydroxy 2 naphthoyl CoA + H2O_H2O => CoA + 1 4 Dihydroxy 2 naphthoate + 2 H_H | cytosol | 3.1.2.- | mhpC3 | -
MENAx1: 1,4 dihydroxy 2 naphthoate phytyltransferase | 1 4 Dihydroxy 2 naphthoate + Phytyl diphosphate => CO2_CO2 + Demethylphylloquinone_C30H44O2 + 2 H_H + Diphosphate_HO7P2 | cytosol | 2.5.1.- | menA | -
UBIEx3: demethylphylloquinone_methyltransferase | S Adenosyl L methionine + Demethylphylloquinone_C30H44O2 => S Adenosyl L homocysteine + H_H + Vitamin K1 | cytosol | 2.1.1.- | ubiE | -
NUOG: NADH:ubiquinone_oxidoreductase | Coenzyme Q + H_H + Nicotinamide adenine dinucleotide reduced <=> Ubiquinol_C49H76O4 + NAD+ | cytosol | 1.6.5.3 | nuoA and nuoB and nuoD and nuoE and nuoF and nuoG and nuoH and nuoI and nuoJ and nuoK and nuoL and nuoM and nuoN | -
UBIFx1: 2 Octaprenyl 3 methyl 6 methoxy 1,4 benzoquinone | 2 Octaprenyl 3 methyl 6 methoxy 1 4 benzoquinone + H_H + Nicotinamide adenine dinucleotide phosphate reduced + O2_O2 => 2 Octaprenyl 3 methyl 5 hydroxy 6 methoxy 1 4 benzoquinone + H2O_H2O + NADP+ | cytosol | - | ubiF | -
UBIGx2: Ubiquinone_biosynthesis | 2 Octaprenyl 3 methyl 5 hydroxy 6 methoxy 1 4 benzoquinone + S Adenosyl L methionine => S Adenosyl L homocysteine + Coenzyme Q + H_H | cytosol | 2.1.1.64 | ubiG | -
UBIHx1: 2 octaprenyl 6 methoxyphenol hydroxylase | 2 Octaprenyl 6 methoxyphenol + Nicotinamide adenine dinucleotide phosphate reduced + O2_O2 => 2 Octaprenyl 6 methoxy 1 4 benzoquinone + H2O_H2O + H_H + NADP+ | cytosol | 1.14.13.- | ubiH | -
UBIEx2 | 2 Octaprenyl 6 methoxy 1 4 benzoquinone + S Adenosyl L methionine => 2 Octaprenyl 3 methyl 6 methoxy 1 4 benzoquinone + S Adenosyl L homocysteine + H_H | cytosol | 2.1.1.- | ubiE | -

Genes: menA, menB, nuoA, nuoB, nuoD, nuoE, nuoF, nuoG, nuoH, nuoI, nuoJ, nuoK, nuoL, nuoM, nuoN, ubiE, ubiF, ubiG, ubiH, mhpC3